A KEGG organism pathway
Organism: Achromobacter sp. AONIH1 (Prokaryotes > Bacteria > Betaproteobacteria > Achromobacter)
The steps and any description are KEGG's general ones. This genome's genes are matched to them by orthology.

Reactions
Geranylgeranyl diphosphate => Prephytoene diphosphate. 2 Geranylgeranyl diphosphate <=> Diphosphate + Prephytoene diphosphate (R02065, EC 2.5.1.32). Catalysed by 15-cis-phytoene synthase: hpnD (C2U31_24605).
Prephytoene diphosphate => 15-cis-Phytoene. Prephytoene diphosphate <=> Diphosphate + 15-cis-Phytoene (R04218, EC 2.5.1.32). Catalysed by 15-cis-phytoene synthase: hpnD.
Prephytoene diphosphate => 15-cis-Phytoene. Prephytoene diphosphate <=> all-trans-Phytoene + Diphosphate (R07270, EC 2.5.1.32). Catalysed by 15-cis-phytoene synthase: hpnD.

Name of this pathway: Carotenoid biosynthesis - Achromobacter sp. AONIH1
KEGG pathway achr00906
Class: Metabolism > Metabolism of terpenoids and polyketides
